# Cardiolipin Biosynthesis CL(22:5(7Z,10Z,13Z,16Z,19Z)/16:0/16:0/14:0) (SMP0234014)

Organism: Homo sapiens
Category: Metabolite Pathway / Metabolic

## Description
Cardiolipin (CL) is an important component of the inner mitochondrial membrane where it constitutes about 20% of the total lipid composition. It is essential for the optimal function of numerous enzymes that are involved in mitochondrial energy metabolism (Wikipedia). Cardiolipin biosynthesis occurs mainly in the mitochondria, but there also exists an alternative synthesis route for CDP-diacylglycerol that takes place in the endoplasmic reticulum. This second route may supplement this pathway. All membrane-localized enzymes are coloured dark green in the image. First, dihydroxyacetone phosphate (or glycerone phosphate) from glycolysis is used by the cytosolic enzyme glycerol-3-phosphate dehydrogenase [NAD(+)] to synthesize sn-glycerol 3-phosphate. Second, the mitochondrial outer membrane enzyme glycerol-3-phosphate acyltransferase esterifies an acyl-group to the sn-1 position of sn-glycerol 3-phosphate to form 1-acyl-sn-glycerol 3-phosphate (lysophosphatidic acid or LPA). Third, the enzyme 1-acyl-sn-glycerol-3-phosphate acyltransferase converts LPA into phosphatidic acid (PA or 1,2-diacyl-sn-glycerol 3-phosphate) by esterifying an acyl-group to the sn-2 position of the glycerol backbone. PA is then transferred to the inner mitochondrial membrane to continue cardiolipin synthesis. Fourth, magnesium-dependent phosphatidate cytidylyltransferase catalyzes the conversion of PA into CDP-diacylglycerol. Fifth, CDP-diacylglycerol--glycerol-3-phosphate 3-phosphatidyltransferase synthesizes phosphatidylglycerophosphate (PGP). Sixth, phosphatidylglycerophosphatase and protein-tyrosine phosphatase dephosphorylates PGP to form phosphatidylglycerol (PG). Last, cardiolipin synthase catalyzes the synthesis of cardiolipin by transferring a phosphatidyl group from a second CDP-diacylglycerol to PG. It requires a divalent metal cation cofactor.

## Proteins
Glycerol-3-phosphate dehydrogenase [NAD(+)], cytoplasmic (GPD1, P21695); 1-Acyl-sn-glycerol-3-phosphate acyltransferase epsilon (AGPAT5, Q9NUQ2); Phosphatidate cytidylyltransferase 2 (CDS2, O95674); CDP-diacylglycerol--glycerol-3-phosphate 3-phosphatidyltransferase, mitochondrial (PGS1, Q32NB8); Phosphatidylglycerophosphatase and protein-tyrosine phosphatase 1 (PTPMT1, Q8WUK0); Cardiolipin synthase (CRLS1, Q9UJA2); Glycerol-3-phosphate acyltransferase

## Genes in the diagram
GPAM

## Metabolites
CDP-DG(16:0/14:0); CDP-DG(22:5(7Z,10Z,13Z,16Z,19Z)/16:0); Clupanodonoyl-CoA; Coenzyme A; Cytidine monophosphate; Cytidine triphosphate; Dihydroxyacetone phosphate; Glycerol 3-phosphate; Hydrogen Ion; LysoPA(22:5(7Z,10Z,13Z,16Z,19Z)/0:0); NAD; NADH; PA(22:5(7Z,10Z,13Z,16Z,19Z)/16:0); PG(16:0/16:0); PGP(22:5(7Z,10Z,13Z,16Z,19Z)/16:0); Phosphate; Pyrophosphate; Water

## Reactions among these elements
1. Cytidine triphosphate + PA(22:5(7Z,10Z,13Z,16Z,19Z)/16:0) => Pyrophosphate + CDP-DG(22:5(7Z,10Z,13Z,16Z,19Z)/16:0); enzyme: Phosphatidate cytidylyltransferase 2 (CDS2)
2. Dihydroxyacetone phosphate + NADH => Glycerol 3-phosphate + NAD; enzyme: Glycerol-3-phosphate dehydrogenase [NAD(+)], cytoplasmic (GPD1)
3. CDP-DG(22:5(7Z,10Z,13Z,16Z,19Z)/16:0) + Glycerol 3-phosphate => PGP(22:5(7Z,10Z,13Z,16Z,19Z)/16:0) + Cytidine monophosphate; enzyme: CDP-diacylglycerol--glycerol-3-phosphate 3-phosphatidyltransferase, mitochondrial (PGS1)
4. Clupanodonoyl-CoA + Glycerol 3-phosphate => Coenzyme A + LysoPA(22:5(7Z,10Z,13Z,16Z,19Z)/0:0); enzyme: Glycerol-3-phosphate acyltransferase (GPAM)

## References
PMID 16678169, PMID 21173190, PMID 22409430, PMID 16460752, PMID 24549054, PMID 7772607, PMID 14702039, PMID 17974005